Peptidoglycan biosynthesis in Ligilactobacillus salivarius
Subsystem of Lactobacillus salivarius strain AH4231 (Tjmoutinho/Lactobacillus), a genome-scale metabolic model of Ligilactobacillus salivarius. It holds 7 reactions and 4 genes.
The model file names no subsystems; reactions are grouped by the subsystem or pathway that their identifiers have in BiGG, VMH, KEGG or MetaCyc, so a group may be only a fragment of its pathway.

1. UDP-N-acetylmuramoyl-L-alanyl-D-glutamate:L-lysine gamma-ligase (ADP-forming), EC 6.3.2.7
   ATP + L-Lysine + UDP-N-acetylmuramoyl-L-alanyl-D-glutamate <=> ADP + Phosphate + H+ + UDP-N-acetylmuramoyl-L-alanyl-D-glutamyl-L-lysine  (cytosol)
   Genes: 1624__SBML_DOTGSBML_DOT__peg_._470

2. Undecaprenyl-diphosphate phosphohydrolase, EC 3.6.1.27
   H2O + Bactoprenyl diphosphate => Phosphate + 2 H+ + Undecaprenylphosphate  (cytosol)

3. UDPMurAc(oyl-L-Ala-D-gamma-Glu-L-Lys-D-Ala-D-Ala):undecaprenyl-phosphate phospho-N-acetylmuramoyl-pentapeptide-transferase, EC 2.7.8.13
   Undecaprenylphosphate + UDPMurAc(oyl-L-Ala-D-gamma-Glu-L-Lys-D-Ala-D-Ala) <=> UMP + MurAc(oyl-L-Ala-D-gamma-Glu-L-Lys-D-Ala-D-Ala)-diphospho- undecaprenol  (cytosol)
   Genes: 1624__SBML_DOTGSBML_DOT__peg_._1085

4. UDP-N-acetylmuramoyl-L-alanyl-gamma-D-glutamyl-meso-2,6-diaminopimeloyl-D-alanyl-D-alanine:undecaprenyl-phosphate phospho-N-acetylmuramoyl-pentapeptide-transferase, EC 2.7.8.13
   Undecaprenylphosphate + UDP-N-acetylmuramoyl-L-alanyl-D-glutamyl-6-carboxy-L-lysyl-D-alanyl- D-alanine <=> UMP + Undecaprenyl-diphospho-N-acetylmuramoyl-L-alanyl-D-glutamyl-meso-2-6-diaminopimeloyl-D-alanyl-D-alanine  (cytosol)
   Genes: 1624__SBML_DOTGSBML_DOT__peg_._1085

5. UDP-N-acetyl-D-glucosamine:undecaprenyl-diphospho-N-acetylmuramoyl-L-alanyl-gamma-D-glutamyl-meso-2,6-diaminopimeloyl-D-alanyl-D-alanine 4-beta-N-acetylglucosaminlytransferase, EC 2.4.1.227
   UDP-N-acetylglucosamine + Undecaprenyl-diphospho-N-acetylmuramoyl-L-alanyl-D-glutamyl-meso-2-6-diaminopimeloyl-D-alanyl-D-alanine <=> UDP + Undecaprenyl-diphospho-N-acetylmuramoyl--N-acetylglucosamine-L-ala-D-glu-meso-2-6-diaminopimeloyl-D-ala-D-ala  (cytosol)
   Genes: 1624__SBML_DOTGSBML_DOT__peg_._1083

6. UDP-N-acetyl-D-glucosamine:N-acetyl-alpha-D-muramyl(oyl-L-Ala-gamma-D-Glu-L-Lys-D-Ala-D-Ala)-diphosphoundecaprenol 4-beta-N-acetylglucosaminlytransferase, EC 2.4.1.227
   UDP-N-acetylglucosamine + MurAc(oyl-L-Ala-D-gamma-Glu-L-Lys-D-Ala-D-Ala)-diphospho- undecaprenol <=> UDP + Undecaprenyl-diphospho-N-acetylmuramoyl-(N-acetylglucosamine)-L-alanyl-gamma-D-glutamyl-L-lysyl-D-alanyl-D-alanine  (cytosol)
   Genes: 1624__SBML_DOTGSBML_DOT__peg_._1083

7. Undecaprenyl-diphospho-N-acetylmuramoyl-(N-acetylglucosamine)-L-alanyl-gamma-D-glutamyl-L-lysyl-D-alanyl-D-alanine:ammonia ligase (ADP-forming), EC 6.3.5.-
   ATP + NH3 + Undecaprenyl-diphospho-N-acetylmuramoyl-(N-acetylglucosamine)-L-alanyl-gamma-D-glutamyl-L-lysyl-D-alanyl-D-alanine => ADP + Phosphate + H+ + Undecaprenyl-diphospho-N-acetylmuramoyl-(N-acetylglucosamine)-L-alanyl-D-isoglutaminyl-L-lysyl-D-alanyl-D-alanine  (cytosol)
   Genes: 1624__SBML_DOTGSBML_DOT__peg_._479